# One carbon pool by folate - Corynebacterium diphtheriae 31A
KEGG pathway cdz00670
Organism: Corynebacterium diphtheriae 31A (Prokaryotes > Bacteria > Actinomycetota > Corynebacterium)
Derived from the reference map by orthology, which does not show that the pathway is active here.
Class: Metabolism > Metabolism of cofactors and vitamins

[C1-unit interconversion, prokaryotes (module M00140, complete in this genome)]
1) Tetrahydrofolate <=> 5,10-Methylenetetrahydrofolate. 5,10-Methylenetetrahydrofolate + Glycine + H2O <=> Tetrahydrofolate + L-Serine (R00945, EC 2.1.2.1). Catalysed by glycine hydroxymethyltransferase: glyA (CD31A_0936).
2) 5,10-Methylenetetrahydrofolate <=> 5,10-Methenyltetrahydrofolate. 5,10-Methylenetetrahydrofolate + NADP+ <=> 5,10-Methenyltetrahydrofolate + NADPH (R01220, EC 1.5.1.5). Catalysed by methylenetetrahydrofolate dehydrogenase (NADP+) / methenyltetrahydrofolate cyclohydrolase: folD (CD31A_0620).
3) 5,10-Methenyltetrahydrofolate <=> 10-Formyltetrahydrofolate. 5,10-Methenyltetrahydrofolate + H2O <=> 10-Formyltetrahydrofolate + H+ (R01655, EC 3.5.4.9). Catalysed by methylenetetrahydrofolate dehydrogenase (NADP+) / methenyltetrahydrofolate cyclohydrolase: folD.
4) 10-Formyltetrahydrofolate <=> Tetrahydrofolate. Tetrahydrofolate + Formate + ATP <=> ADP + Orthophosphate + 10-Formyltetrahydrofolate (R00943, EC 6.3.4.3). Catalysed by formate--tetrahydrofolate ligase: fhs (CD31A_1264).

[Further reactions]
* 5-Methyltetrahydrofolate <=> Tetrahydrofolate. 5-Methyltetrahydrofolate + L-Homocysteine <=> Tetrahydrofolate + L-Methionine (R00946, EC 2.1.1.13). Catalysed by 5-methyltetrahydrofolate--homocysteine methyltransferase: metH (CD31A_1270).
* 5,10-Methylenetetrahydrofolate <=> Dihydrofolate. dUMP + 5,10-Methylenetetrahydrofolate <=> Dihydrofolate + dTMP (R02101, EC 2.1.1.45). Catalysed by thymidylate synthase: thyA (CD31A_0836).
* Dihydrofolate <=> Tetrahydrofolate. Tetrahydrofolate + NAD+ <=> Dihydrofolate + NADH + H+ (R00936, EC 1.5.1.3). Catalysed by dihydrofolate reductase: CD31A_0835.
* Dihydrofolate <=> Tetrahydrofolate. Tetrahydrofolate + NADP+ <=> Dihydrofolate + NADPH + H+ (R00939, EC 1.5.1.3). Catalysed by dihydrofolate reductase: CD31A_0835.
* 5,10-Methylenetetrahydrofolate <=> Tetrahydrofolate. 5,10-Methylenetetrahydrofolate + dUMP + NADPH + H+ <=> Tetrahydrofolate + dTMP + NADP+ (R06613, EC 2.1.1.148). Catalysed by thymidylate synthase (FAD): thyX2 (CD31A_1483).
* 5,10-Methylenetetrahydrofolate => 5-Methyltetrahydrofolate. 5-Methyltetrahydrofolate + NAD+ <=> 5,10-Methylenetetrahydrofolate + NADH + H+ (R07168, EC 1.5.1.54). Catalysed by methylenetetrahydrofolate reductase (NADH): metF (CD31A_1626).
* Folinic acid => 5,10-Methenyltetrahydrofolate. ATP + Folinic acid + H+ <=> ADP + Orthophosphate + 5,10-Methenyltetrahydrofolate (R02301, EC 6.3.3.2). Catalysed by 5-formyltetrahydrofolate cyclo-ligase: CD31A_0871.
* 5,10-Methenyltetrahydrofolate => Tetrahydrofolate. 5'-Phosphoribosylglycinamide + 5,10-Methenyltetrahydrofolate + H2O <=> 5'-Phosphoribosyl-N-formylglycinamide + Tetrahydrofolate (R04326, EC 2.1.2.2). Catalysed by phosphoribosylglycinamide formyltransferase 1: purN (CD31A_0849).
* 10-Formyltetrahydrofolate => Tetrahydrofolate. L-Methionyl-tRNA + 10-Formyltetrahydrofolate <=> Tetrahydrofolate + N-Formylmethionyl-tRNA (R03940, EC 2.1.2.9). Catalysed by methionyl-tRNA formyltransferase: fxbA (CD31A_1332).
* 10-Formyltetrahydrofolate <=> Tetrahydrofolate. 10-Formyltetrahydrofolate + 5'-Phosphoribosylglycinamide <=> Tetrahydrofolate + 5'-Phosphoribosyl-N-formylglycinamide (R04325, EC 2.1.2.2). Catalysed by phosphoribosylglycinamide formyltransferase 1: purN.
* 10-Formyltetrahydrofolate <=> Tetrahydrofolate. 10-Formyltetrahydrofolate + 1-(5'-Phosphoribosyl)-5-amino-4-imidazolecarboxamide <=> Tetrahydrofolate + 1-(5'-Phosphoribosyl)-5-formamido-4-imidazolecarboxamide (R04560, EC 2.1.2.3). Catalysed by phosphoribosylaminoimidazolecarboxamide formyltransferase / IMP cyclohydrolase: purH (CD31A_0850).
* Folate => Tetrahydrofolate. Tetrahydrofolate + 2 NAD+ <=> Folate + 2 NADH + 2 H+ (R00937, EC 1.5.1.3). Catalysed by dihydrofolate reductase: CD31A_0835.
* Folate => Tetrahydrofolate. Tetrahydrofolate + 2 NADP+ <=> Folate + 2 NADPH + 2 H+ (R00940, EC 1.5.1.3). Catalysed by dihydrofolate reductase: CD31A_0835.
* Folate <=> Dihydrofolate. Dihydrofolate + NAD+ <=> Folate + NADH + H+ (R02235, EC 1.5.1.3). Catalysed by dihydrofolate reductase: CD31A_0835.
* Folate <=> Dihydrofolate. Dihydrofolate + NADP+ <=> Folate + NADPH + H+ (R02236, EC 1.5.1.3). Catalysed by dihydrofolate reductase: CD31A_0835.

[Modules complete in this genome]
* C1-unit interconversion, prokaryotes (M00140)
